The Consensus Genome-Scale Metabolic Model of Yeast (laksherthanlife/model-frederick): Phosphatidylinositol signaling system
Organism: Saccharomyces cerevisiae S288C
4 reactions and 1 gene.

reaction | equation | compartment | EC | gene rule | PMID
r_0074: 4PP-IP5 pyrophosphorylation to 4,5-PP2-IP4 | 4-diphospho-1D-myo-inositol pentakisphosphate + ATP + H+ -> 4,5-bis(diphospho)-1D-myo-inositol tetrakisphosphate + ADP | cytoplasm | 2.7.4.21 | KCS1 | 17412958
r_0083: 5-diphosphoinositol-1,2,3,4,6-pentakisphosphate synthase | ATP + myo-inositol hexakisphosphate -> 5-diphospho-1D-myo-inositol pentakisphosphate + ADP | cytoplasm | 2.7.4.21 | KCS1 | 11956213
r_0093: 6PP-IP5 pyrophosphorylation to 5,6-PP2-IP4 | 6-diphospho-1D-myo-inositol pentakisphosphate + ATP + H+ -> 5,6-bis(diphospho)-1D-myo-inositol tetrakisphosphate + ADP | cytoplasm | 2.7.4.21 | KCS1 | 17412958
r_0358: diphosphoinositol-1,3,4,6-tetrakisphosphate synthase | ATP + 2 H+ + myo-inositol 1,3,4,5,6-pentakisphosphate + 2 phosphate -> 5,6-bis(diphospho)-1D-myo-inositol tetrakisphosphate + ADP + 2 H2O | cytoplasm | 2.7.4.21 | KCS1 | 11956213